One subsystem of AGORA2 Escherichia coli P0299917 8, a genome-scale metabolic model of Escherichia coli P0299917 8, version 2.01: 1147 reactions (part 2 of 6).

- L-alanyl-L-glutamine [extracellular space] ⇌ L-alanyl-L-glutamine [periplasm]. L-alanyl-L-glutamine diffusion extracellular to periplasm, no gene assigned.
- L-alanyl-L-glutamine [periplasm] + ATP [cytosol] + H2O [cytosol] → ADP [cytosol] + L-alanyl-L-glutamine [cytosol] + H+ [cytosol] + phosphate [cytosol]. L-alanyl-L-glutamine transport via ABC system, periplasmatic, no gene assigned.
- L-alanyl-L-glutamate [extracellular space] ⇌ L-alanyl-L-glutamate [periplasm]. L-alanyl-L-glutamate diffusion extracellular to periplasm, no gene assigned.
- L-alanyl-L-glutamate [periplasm] + ATP [cytosol] + H2O [cytosol] → ADP [cytosol] + L-alanyl-L-glutamate [cytosol] + H+ [cytosol] + phosphate [cytosol]. L-alanyl-L-glutamate transport via ABC system, periplasmatic, no gene assigned.
- L-alanylglycine [extracellular space] ⇌ L-alanylglycine [periplasm]. L-alanylglycine diffusion extracellular to periplasm, no gene assigned.
- L-alanylglycine [periplasm] + ATP [cytosol] + H2O [cytosol] → ADP [cytosol] + L-alanylglycine [cytosol] + H+ [cytosol] + phosphate [cytosol]. L-alanylglycine transport via ABC system, periplasmatic, no gene assigned.
- L-alanyl-L-histidine [extracellular space] ⇌ L-alanyl-L-histidine [periplasm]. L-alanyl-L-histidine diffusion extracellular to periplasm, no gene assigned.
- L-alanyl-L-histidine [periplasm] + ATP [cytosol] + H2O [cytosol] → ADP [cytosol] + L-alanyl-L-histidine [cytosol] + H+ [cytosol] + phosphate [cytosol]. L-alanyl-L-histidine transport via ABC system, periplasmatic, no gene assigned.
- L-alanyl-L-leucine [extracellular space] ⇌ L-alanyl-L-leucine [periplasm]. L-alanyl-L-leucine diffusion extracellular to periplasm, no gene assigned.
- L-alanyl-L-leucine [periplasm] + ATP [cytosol] + H2O [cytosol] → ADP [cytosol] + L-alanyl-L-leucine [cytosol] + H+ [cytosol] + phosphate [cytosol]. L-alanyl-L-leucine transport via ABC system, periplasmatic, no gene assigned.
- L-alanyl-L-threonine [extracellular space] ⇌ L-alanyl-L-threonine [periplasm]. L-alanyl-L-threonine diffusion extracellular to periplasm, no gene assigned.
- L-alanyl-L-threonine [periplasm] + ATP [cytosol] + H2O [cytosol] → ADP [cytosol] + L-alanyl-L-threonine [cytosol] + H+ [cytosol] + phosphate [cytosol]. L-alanyl-L-threonine transport via ABC system, periplasmatic, no gene assigned.
- D-alanine [extracellular space] ⇌ D-alanine [periplasm]. D-alanine diffusion extracellular to periplasm, no gene assigned.
- D-alanine [periplasm] + H+ [periplasm] ⇌ D-alanine [cytosol] + H+ [cytosol]. D-Alanine Transport via Proton Symport, periplasmatic, no gene assigned.
- L-alanine [extracellular space] ⇌ L-alanine [periplasm]. L-alanine diffusion extracellular to periplasm, no gene assigned.
- L-alanine [periplasm] ⇌ L-alanine [cytosol]. Transport of Alanine via Pat4, periplasmatic, no gene assigned.
- L-alanine [periplasm] + H+ [periplasm] → L-alanine [cytosol] + H+ [cytosol]. L-alanine transport in via proton symport, periplasmatic, no gene assigned.
- Allantoin [extracellular space] ⇌ Allantoin [periplasm]. Allantoin diffusion extracellular to periplasm, no gene assigned.
- Allantoin [periplasm] + H+ [periplasm] ⇌ Allantoin [cytosol] + H+ [cytosol]. Allatoin transport in via proton symport, periplasmatic, no gene assigned.
- 4-Hydroxyalprazolam Glucuronide [extracellular space] ⇌ 4-Hydroxyalprazolam Glucuronide [periplasm]. 4-Hydroxyalprazolam Glucuronide diffusion extracellular to periplasm, no gene assigned.
- 4-Hydroxyalprazolam Glucuronide [periplasm] + H+ [periplasm] → 4-Hydroxyalprazolam Glucuronide [cytosol] + H+ [cytosol]. Glucuronate transport in via proton symport 4-Hydroxyalprazolam Glucuronide, periplasmatic, no gene assigned.
- 4-Hydroxyalprazolam [cytosol] → 4-Hydroxyalprazolam [periplasm]. beta-glucuronidase reaction product export 4-Hydroxyalprazolam, periplasmatic, no gene assigned.
- 4-Hydroxyalprazolam [extracellular space] ⇌ 4-Hydroxyalprazolam [periplasm]. 4-Hydroxyalprazolam diffusion extracellular to periplasm, no gene assigned.
- Alpha-Hydroxyalprazolam Glucuronide [extracellular space] ⇌ Alpha-Hydroxyalprazolam Glucuronide [periplasm]. Alpha-Hydroxyalprazolam Glucuronide diffusion extracellular to periplasm, no gene assigned.
- Alpha-Hydroxyalprazolam Glucuronide [periplasm] + H+ [periplasm] → Alpha-Hydroxyalprazolam Glucuronide [cytosol] + H+ [cytosol]. Glucuronate transport in via proton symport Alpha-Hydroxyalprazolam Glucuronide, periplasmatic, no gene assigned.
- Alpha-Hydroxyalprazolam [cytosol] → Alpha-Hydroxyalprazolam [periplasm]. beta-glucuronidase reaction product export Alpha-Hydroxyalprazolam, periplasmatic, no gene assigned.
- Alpha-Hydroxyalprazolam [extracellular space] ⇌ Alpha-Hydroxyalprazolam [periplasm]. Alpha-Hydroxyalprazolam diffusion extracellular to periplasm, no gene assigned.
- Desmethylalfentanil Glucuronide (AM14 Glucuronide) [extracellular space] ⇌ Desmethylalfentanil Glucuronide (AM14 Glucuronide) [periplasm]. Desmethylalfentanil Glucuronide (AM14 Glucuronide) diffusion extracellular to periplasm, no gene assigned.
- Desmethylalfentanil Glucuronide (AM14 Glucuronide) [periplasm] + H+ [periplasm] → Desmethylalfentanil Glucuronide (AM14 Glucuronide) [cytosol] + H+ [cytosol]. Glucuronate transport in via proton symport Desmethylalfentanil Glucuronide (AM14 Glucuronide), periplasmatic, no gene assigned.
- Desmethylalfentanil (AM14) [cytosol] → Desmethylalfentanil (AM14) [periplasm]. beta-glucuronidase reaction product export Desmethylalfentanil (AM14), periplasmatic, no gene assigned.
- Desmethylalfentanil (AM14) [extracellular space] ⇌ Desmethylalfentanil (AM14) [periplasm]. Desmethylalfentanil (AM14) diffusion extracellular to periplasm, no gene assigned.
- AM1c (cyclosporine) [cytosol] → AM1c (cyclosporine) [periplasm]. beta-glucuronidase reaction product export AM1c (cyclosporine), periplasmatic, no gene assigned.
- AM1c (cyclosporine) [extracellular space] ⇌ AM1c (cyclosporine) [periplasm]. AM1c (cyclosporine) diffusion extracellular to periplasm, no gene assigned.
- AM1c-glucuronide (cyclosporine) [extracellular space] ⇌ AM1c-glucuronide (cyclosporine) [periplasm]. AM1c-glucuronide (cyclosporine) diffusion extracellular to periplasm, no gene assigned.
- AM1c-glucuronide (cyclosporine) [periplasm] + H+ [periplasm] → AM1c-glucuronide (cyclosporine) [cytosol] + H+ [cytosol]. Glucuronate transport in via proton symport AM1c-glucuronide (cyclosporine), periplasmatic, no gene assigned.
- N-(4-Hydroxyphenyl)Propanamide Glucuronide (AM5 Glucuronide) [extracellular space] ⇌ N-(4-Hydroxyphenyl)Propanamide Glucuronide (AM5 Glucuronide) [periplasm]. N-(4-Hydroxyphenyl)Propanamide Glucuronide (AM5 Glucuronide) diffusion extracellular to periplasm, no gene assigned.
- N-(4-Hydroxyphenyl)Propanamide Glucuronide (AM5 Glucuronide) [periplasm] + H+ [periplasm] → N-(4-Hydroxyphenyl)Propanamide Glucuronide (AM5 Glucuronide) [cytosol] + H+ [cytosol]. Glucuronate transport in via proton symport N-(4-Hydroxyphenyl)Propanamide Glucuronide (AM5 Glucuronide), periplasmatic, no gene assigned.
- N-(4-Hydroxyphenyl)Propanamide (AM5) [cytosol] → N-(4-Hydroxyphenyl)Propanamide (AM5) [periplasm]. beta-glucuronidase reaction product export N-(4-Hydroxyphenyl)Propanamide (AM5), periplasmatic, no gene assigned.
- N-(4-Hydroxyphenyl)Propanamide (AM5) [extracellular space] ⇌ N-(4-Hydroxyphenyl)Propanamide (AM5) [periplasm]. N-(4-Hydroxyphenyl)Propanamide (AM5) diffusion extracellular to periplasm, no gene assigned.
- Desmethylnoralfentanil Glucuronide (AM6 Glucuronide) [extracellular space] ⇌ Desmethylnoralfentanil Glucuronide (AM6 Glucuronide) [periplasm]. Desmethylnoralfentanil Glucuronide (AM6 Glucuronide) diffusion extracellular to periplasm, no gene assigned.
- Desmethylnoralfentanil Glucuronide (AM6 Glucuronide) [periplasm] + H+ [periplasm] → Desmethylnoralfentanil Glucuronide (AM6 Glucuronide) [cytosol] + H+ [cytosol]. Glucuronate transport in via proton symport Desmethylnoralfentanil Glucuronide (AM6 Glucuronide), periplasmatic, no gene assigned.
- Desmethylnoralfentanil (AM6) [cytosol] → Desmethylnoralfentanil (AM6) [periplasm]. beta-glucuronidase reaction product export Desmethylnoralfentanil (AM6), periplasmatic, no gene assigned.
- Desmethylnoralfentanil (AM6) [extracellular space] ⇌ Desmethylnoralfentanil (AM6) [periplasm]. Desmethylnoralfentanil (AM6) diffusion extracellular to periplasm, no gene assigned.
- Carboxylamiodarone Glucuronide (M19) [extracellular space] ⇌ Carboxylamiodarone Glucuronide (M19) [periplasm]. Carboxylamiodarone Glucuronide (M19) diffusion extracellular to periplasm, no gene assigned.
- Carboxylamiodarone Glucuronide (M19) [periplasm] + H+ [periplasm] → Carboxylamiodarone Glucuronide (M19) [cytosol] + H+ [cytosol]. Glucuronate transport in via proton symport Carboxylamiodarone Glucuronide (M19), periplasmatic, no gene assigned.
- Carboxylamiodarone (M12) [cytosol] → Carboxylamiodarone (M12) [periplasm]. beta-glucuronidase reaction product export Carboxylamiodarone (M12), periplasmatic, no gene assigned.
- Carboxylamiodarone (M12) [extracellular space] ⇌ Carboxylamiodarone (M12) [periplasm]. Carboxylamiodarone (M12) diffusion extracellular to periplasm, no gene assigned.
- Amiodarone Glucuronide (M16) [extracellular space] ⇌ Amiodarone Glucuronide (M16) [periplasm]. Amiodarone Glucuronide (M16) diffusion extracellular to periplasm, no gene assigned.
- Amiodarone Glucuronide (M16) [periplasm] + H+ [periplasm] → Amiodarone Glucuronide (M16) [cytosol] + H+ [cytosol]. Glucuronate transport in via proton symport Amiodarone Glucuronide (M16), periplasmatic, no gene assigned.
- Amiodarone [cytosol] → Amiodarone [periplasm]. beta-glucuronidase reaction product export Amiodarone, periplasmatic, no gene assigned.
- Amiodarone [extracellular space] ⇌ Amiodarone [periplasm]. Amiodarone diffusion extracellular to periplasm, no gene assigned.
- Amantadine M6 Glucuronide [extracellular space] ⇌ Amantadine M6 Glucuronide [periplasm]. Amantadine M6 Glucuronide diffusion extracellular to periplasm, no gene assigned.
- Amantadine M6 Glucuronide [periplasm] + H+ [periplasm] → Amantadine M6 Glucuronide [cytosol] + H+ [cytosol]. Glucuronate transport in via proton symport Amantadine M6 Glucuronide, periplasmatic, no gene assigned.
- Oxidation Product Of M3 M6 [cytosol] → Oxidation Product Of M3 M6 [periplasm]. beta-glucuronidase reaction product export Oxidation Product Of M3 M6, periplasmatic, no gene assigned.
- Oxidation Product Of M3 M6 [extracellular space] ⇌ Oxidation Product Of M3 M6 [periplasm]. Oxidation Product Of M3 M6 diffusion extracellular to periplasm, no gene assigned.
- 4-Aminobenzoylglycine Glucuronide [extracellular space] ⇌ 4-Aminobenzoylglycine Glucuronide [periplasm]. 4-Aminobenzoylglycine Glucuronide diffusion extracellular to periplasm, no gene assigned.
- 4-Aminobenzoylglycine Glucuronide [periplasm] + H+ [periplasm] → 4-Aminobenzoylglycine Glucuronide [cytosol] + H+ [cytosol]. Glucuronate transport in via proton symport 4-Aminobenzoylglycine Glucuronide, periplasmatic, no gene assigned.
- 4-Aminobenzoylglycine [cytosol] → 4-Aminobenzoylglycine [periplasm]. beta-glucuronidase reaction product export 4-Aminobenzoylglycine, periplasmatic, no gene assigned.
- 4-Aminobenzoylglycine [extracellular space] ⇌ 4-Aminobenzoylglycine [periplasm]. 4-Aminobenzoylglycine diffusion extracellular to periplasm, no gene assigned.
- 7-Amino Nitrozepam [extracellular space] ⇌ 7-Amino Nitrozepam [periplasm]. 7-Amino Nitrozepam diffusion extracellular to periplasm, no gene assigned.
- L-arabinose [extracellular space] ⇌ L-arabinose [periplasm]. L-arabinose diffusion extracellular to periplasm, no gene assigned.
- L-arabinose [periplasm] + ATP [cytosol] + H2O [cytosol] → ADP [cytosol] + L-arabinose [cytosol] + H+ [cytosol] + phosphate [cytosol]. L-arabinose transport via ABC system, periplasmatic (EC 3.6.3.17), no gene assigned.
- Arbutin [extracellular space] ⇌ Arbutin [periplasm]. Arbutin diffusion extracellular to periplasm, no gene assigned.
- Arbutin [periplasm] + Phosphoenolpyruvate [cytosol] → Arbutin 6-phosphate [cytosol] + Pyruvate [cytosol]. arbutin transport via PEP:Pyr PTS, periplasmatic, no gene assigned.
- L-arginine [extracellular space] ⇌ L-arginine [periplasm]. L-arginine diffusion extracellular to periplasm, no gene assigned.
- L-arginine [periplasm] + Ornithine [cytosol] ⇌ L-arginine [cytosol] + Ornithine [periplasm]. Y+Lat2 Utilized Transport, periplasmatic, no gene assigned.
- ATP [cytosol] + H2O [cytosol] + Ornithine [periplasm] → ADP [cytosol] + H+ [cytosol] + Ornithine [cytosol] + phosphate [cytosol]. ornithine transport via ABC system, periplasmatic (EC 3.6.3.21), no gene assigned.
- Ornithine [cytosol] + Putrescine [periplasm] ⇌ Ornithine [periplasm] + Putrescine [cytosol]. putrescine/ornithine antiporter, periplasmatic, no gene assigned.
- Ornithine [extracellular space] ⇌ Ornithine [periplasm]. Ornithine diffusion extracellular to periplasm, no gene assigned.
- Putrescine [cytosol] → Putrescine [periplasm]. putrescine excretion (cytosol to extracellular), periplasmatic, no gene assigned.
- ATP [cytosol] + H2O [cytosol] + Putrescine [periplasm] → ADP [cytosol] + H+ [cytosol] + phosphate [cytosol] + Putrescine [cytosol]. Putrescine-ABC transport, periplasmatic (EC 3.6.3.31), no gene assigned.
- H+ [periplasm] + Putrescine [periplasm] → H+ [cytosol] + Putrescine [cytosol]. putrescine transport in via proton symport, periplasmatic, no gene assigned.
- Putrescine [extracellular space] ⇌ Putrescine [periplasm]. Putrescine diffusion extracellular to periplasm, no gene assigned.
- L-asparagine [extracellular space] ⇌ L-asparagine [periplasm]. L-asparagine diffusion extracellular to periplasm, no gene assigned.
- L-asparagine [periplasm] + H+ [periplasm] ⇌ L-asparagine [cytosol] + H+ [cytosol]. L-asparagine reversible transport via proton symport, periplasmatic, no gene assigned.
- arsenite [extracellular space] ⇌ arsenite [periplasm]. arsenite diffusion extracellular to periplasm, no gene assigned.
- arsenite [periplasm] ⇌ arsenite [cytosol]. arsenite transport via diffusion, periplasmatic, no gene assigned.
- arsenate [extracellular space] ⇌ arsenate [periplasm]. arsenate diffusion extracellular to periplasm, no gene assigned.
- arsenate [periplasm] ⇌ arsenate [cytosol]. Arsenate transport via permease, periplasmatic, no gene assigned.
- L-aspartate [extracellular space] ⇌ L-aspartate [periplasm]. L-aspartate diffusion extracellular to periplasm, no gene assigned.
- L-aspartate [periplasm] + ATP [cytosol] + H2O [cytosol] → ADP [cytosol] + L-aspartate [cytosol] + H+ [cytosol] + phosphate [cytosol]. L-aspartate transport via ABC system, periplasmatic (EC 3.6.3.21), no gene assigned.
- L-aspartate [periplasm] + 2 H+ [periplasm] → L-aspartate [cytosol] + 2 H+ [cytosol]. Aspartate transport via proton symport (2 H) irreversible, periplasmatic, no gene assigned.
- L-aspartate [periplasm] + 3 H+ [periplasm] → L-aspartate [cytosol] + 3 H+ [cytosol]. L-asparate transport via proton symport (3 H), periplasmatic, no gene assigned.
- atorvastatin-acid [cytosol] → atorvastatin-acid [periplasm]. beta-glucuronidase reaction product export atorvastatin-acid, periplasmatic, no gene assigned.
- atorvastatin-acid [extracellular space] ⇌ atorvastatin-acid [periplasm]. atorvastatin-acid diffusion extracellular to periplasm, no gene assigned.
- atorvastatin-acyl-glucuronide / G2 [extracellular space] ⇌ atorvastatin-acyl-glucuronide / G2 [periplasm]. atorvastatin-acyl-glucuronide / G2 diffusion extracellular to periplasm, no gene assigned.
- atorvastatin-acyl-glucuronide / G2 [periplasm] + H+ [periplasm] → atorvastatin-acyl-glucuronide / G2 [cytosol] + H+ [cytosol]. Glucuronate transport in via proton symport atorvastatin-acyl-glucuronide / G2, periplasmatic, no gene assigned.
- atorvastatin-ether-glucuronide -G1 [extracellular space] ⇌ atorvastatin-ether-glucuronide -G1 [periplasm]. atorvastatin-ether-glucuronide -G1 diffusion extracellular to periplasm, no gene assigned.
- atorvastatin-ether-glucuronide -G1 [periplasm] + H+ [periplasm] → atorvastatin-ether-glucuronide -G1 [cytosol] + H+ [cytosol]. Glucuronate transport in via proton symport atorvastatin-ether-glucuronide -G1, periplasmatic, no gene assigned.
- atorvastatin-lactone-ether-glucuronide / G3 [extracellular space] ⇌ atorvastatin-lactone-ether-glucuronide / G3 [periplasm]. atorvastatin-lactone-ether-glucuronide / G3 diffusion extracellular to periplasm, no gene assigned.
- atorvastatin-lactone-ether-glucuronide / G3 [periplasm] + H+ [periplasm] → atorvastatin-lactone-ether-glucuronide / G3 [cytosol] + H+ [cytosol]. Glucuronate transport in via proton symport atorvastatin-lactone-ether-glucuronide / G3, periplasmatic, no gene assigned.
- atorvastatin-lactone [cytosol] → atorvastatin-lactone [periplasm]. beta-glucuronidase reaction product export atorvastatin-lactone, periplasmatic, no gene assigned.
- atorvastatin-lactone [extracellular space] ⇌ atorvastatin-lactone [periplasm]. atorvastatin-lactone diffusion extracellular to periplasm, no gene assigned.
- Bis-(P-Hydroxy-Phenyl)-Pyridyl-2-Methane Glucuronide [extracellular space] ⇌ Bis-(P-Hydroxy-Phenyl)-Pyridyl-2-Methane Glucuronide [periplasm]. Bis-(P-Hydroxy-Phenyl)-Pyridyl-2-Methane Glucuronide diffusion extracellular to periplasm, no gene assigned.
- Bis-(P-Hydroxy-Phenyl)-Pyridyl-2-Methane Glucuronide [periplasm] + H+ [periplasm] → Bis-(P-Hydroxy-Phenyl)-Pyridyl-2-Methane Glucuronide [cytosol] + H+ [cytosol]. Glucuronate transport in via proton symport Bis-(P-Hydroxy-Phenyl)-Pyridyl-2-Methane Glucuronide, periplasmatic, no gene assigned.
- (Bis-(P-Hydroxyphenyl)-Pyridyl-2-Methane [cytosol] → (Bis-(P-Hydroxyphenyl)-Pyridyl-2-Methane [periplasm]. beta-glucuronidase reaction product export (Bis-(P-Hydroxyphenyl)-Pyridyl-2-Methane, periplasmatic, no gene assigned.
- (Bis-(P-Hydroxyphenyl)-Pyridyl-2-Methane [extracellular space] ⇌ (Bis-(P-Hydroxyphenyl)-Pyridyl-2-Methane [periplasm]. (Bis-(P-Hydroxyphenyl)-Pyridyl-2-Methane diffusion extracellular to periplasm, no gene assigned.
- BILR 355 [cytosol] → BILR 355 [periplasm]. beta-glucuronidase reaction product export BILR 355, periplasmatic, no gene assigned.
- BILR 355 [extracellular space] ⇌ BILR 355 [periplasm]. BILR 355 diffusion extracellular to periplasm, no gene assigned.
- BILR M10 [extracellular space] ⇌ BILR M10 [periplasm]. BILR M10 diffusion extracellular to periplasm, no gene assigned.
- BILR M10 [periplasm] + H+ [periplasm] → BILR M10 [cytosol] + H+ [cytosol]. Glucuronate transport in via proton symport BILR M10, periplasmatic, no gene assigned.
- BILR M12 [extracellular space] ⇌ BILR M12 [periplasm]. BILR M12 diffusion extracellular to periplasm, no gene assigned.
- BILR M12 [periplasm] + H+ [periplasm] → BILR M12 [cytosol] + H+ [cytosol]. Glucuronate transport in via proton symport BILR M12, periplasmatic, no gene assigned.
- BILR M14 [cytosol] → BILR M14 [periplasm]. beta-glucuronidase reaction product export BILR M14, periplasmatic, no gene assigned.
- BILR M14 [extracellular space] ⇌ BILR M14 [periplasm]. BILR M14 diffusion extracellular to periplasm, no gene assigned.
- BILR M15 [extracellular space] ⇌ BILR M15 [periplasm]. BILR M15 diffusion extracellular to periplasm, no gene assigned.
- BILR M15 [periplasm] + H+ [periplasm] → BILR M15 [cytosol] + H+ [cytosol]. Glucuronate transport in via proton symport BILR M15, periplasmatic, no gene assigned.
- BILR M16 [extracellular space] ⇌ BILR M16 [periplasm]. BILR M16 diffusion extracellular to periplasm, no gene assigned.
- BILR M16 [periplasm] + H+ [periplasm] → BILR M16 [cytosol] + H+ [cytosol]. Glucuronate transport in via proton symport BILR M16, periplasmatic, no gene assigned.
- BILR M7 [cytosol] → BILR M7 [periplasm]. beta-glucuronidase reaction product export BILR M7, periplasmatic, no gene assigned.
- BILR M7 [extracellular space] ⇌ BILR M7 [periplasm]. BILR M7 diffusion extracellular to periplasm, no gene assigned.
- Bosentan Glucuronide [extracellular space] ⇌ Bosentan Glucuronide [periplasm]. Bosentan Glucuronide diffusion extracellular to periplasm, no gene assigned.
- Bosentan Glucuronide [periplasm] + H+ [periplasm] → Bosentan Glucuronide [cytosol] + H+ [cytosol]. Glucuronate transport in via proton symport Bosentan Glucuronide, periplasmatic, no gene assigned.
- Bosentan [cytosol] → Bosentan [periplasm]. beta-glucuronidase reaction product export Bosentan, periplasmatic, no gene assigned.
- Bosentan [extracellular space] ⇌ Bosentan [periplasm]. Bosentan diffusion extracellular to periplasm, no gene assigned.
- Biotin [extracellular space] ⇌ Biotin [periplasm]. Biotin diffusion extracellular to periplasm, no gene assigned.
- Biotin [periplasm] ⇌ Biotin [cytosol]. Biotin uptake via permease (reversible), periplasmatic, no gene assigned.
- butanesulfonate [extracellular space] ⇌ butanesulfonate [periplasm]. butanesulfonate diffusion extracellular to periplasm, no gene assigned.
- ATP [cytosol] + butanesulfonate [periplasm] + H2O [cytosol] → ADP [cytosol] + butanesulfonate [cytosol] + H+ [cytosol] + phosphate [cytosol]. butanesulfonate transport via ABC system, periplasmatic, no gene assigned.
- Benzamide [periplasm] + H+ [periplasm] ⇌ Benzamide [cytosol] + H+ [cytosol]. Benzamide transport via proton symport, periplasm, no gene assigned.
- Benzoic Acid Glucuronide [extracellular space] ⇌ Benzoic Acid Glucuronide [periplasm]. Benzoic Acid Glucuronide diffusion extracellular to periplasm, no gene assigned.
- Benzoic Acid Glucuronide [periplasm] + H+ [periplasm] → Benzoic Acid Glucuronide [cytosol] + H+ [cytosol]. Glucuronate transport in via proton symport Benzoic Acid Glucuronide, periplasmatic, no gene assigned.
- benzoate [cytosol] → benzoate [periplasm]. beta-glucuronidase reaction product export Benzoate, periplasmatic, no gene assigned.
- benzoate [extracellular space] ⇌ benzoate [periplasm]. benzoate diffusion extracellular to periplasm, no gene assigned.
- chenodeoxycholate [extracellular space] ⇌ chenodeoxycholate [periplasm]. chenodeoxycholate diffusion extracellular to periplasm, no gene assigned.
- chenodeoxycholate [periplasm] + H+ [periplasm] ⇌ chenodeoxycholate [cytosol] + H+ [cytosol]. Bile acid transport, chenodeoxycholate, periplasmatic, no gene assigned.
- calcium(2+) [extracellular space] ⇌ calcium(2+) [periplasm]. calcium(2+) diffusion extracellular to periplasm (EC 3.6.3.8), no gene assigned.
- calcium(2+) [periplasm] + H+ [cytosol] → calcium(2+) [cytosol] + H+ [periplasm]. Calcium transport via proton antiport, irreversible, periplasmatic, no gene assigned.
- S-carboxy ibuprofen glucuronide [extracellular space] ⇌ S-carboxy ibuprofen glucuronide [periplasm]. S-carboxy ibuprofen glucuronide diffusion extracellular to periplasm, no gene assigned.
- S-carboxy ibuprofen glucuronide [periplasm] + H+ [periplasm] → S-carboxy ibuprofen glucuronide [cytosol] + H+ [cytosol]. Glucuronate transport in via proton symport (in),S-carboxy ibuprofen glucuronide, periplasmatic, no gene assigned.
- S-carboxy ibuprofen [cytosol] → S-carboxy ibuprofen [periplasm]. beta-glucuronidase reaction product export,S-carboxy ibuprofen, periplasmatic, no gene assigned.
- S-carboxy ibuprofen [extracellular space] ⇌ S-carboxy ibuprofen [periplasm]. S-carboxy ibuprofen diffusion extracellular to periplasm, no gene assigned.
- Cob(I)alamin [extracellular space] ⇌ Cob(I)alamin [periplasm]. Cob(I)alamin diffusion extracellular to periplasm, no gene assigned.
- ATP [cytosol] + Cob(I)alamin [periplasm] + H2O [cytosol] → ADP [cytosol] + Cob(I)alamin [cytosol] + H+ [cytosol] + phosphate [cytosol]. Cob(1)alamin transport via ABC system, periplasmatic (EC 3.6.3.33), no gene assigned.
- Cob(I)alamin [cytosol] → Cob(I)alamin [periplasm]. Cobalamin secretion, periplasmatic, no gene assigned.
- Cob(II)alamin [extracellular space] ⇌ Cob(II)alamin [periplasm]. Cob(II)alamin diffusion extracellular to periplasm, no gene assigned.
- ATP [cytosol] + Cob(II)alamin [periplasm] + H2O [cytosol] → ADP [cytosol] + Cob(II)alamin [cytosol] + H+ [cytosol] + phosphate [cytosol]. Cob(II)alamin transport via ABC system, periplasmatic, no gene assigned.
- Carbamazepine Glucuronide [extracellular space] ⇌ Carbamazepine Glucuronide [periplasm]. Carbamazepine Glucuronide diffusion extracellular to periplasm, no gene assigned.
- Carbamazepine Glucuronide [periplasm] + H+ [periplasm] → Carbamazepine Glucuronide [cytosol] + H+ [cytosol]. Glucuronate transport in via proton symport Carbamazepine Glucuronide, periplasmatic, no gene assigned.
- Carbamazepine [cytosol] → Carbamazepine [periplasm]. beta-glucuronidase reaction product export Carbamazepine, periplasmatic, no gene assigned.
- Carbamazepine [extracellular space] ⇌ Carbamazepine [periplasm]. Carbamazepine diffusion extracellular to periplasm, no gene assigned.
- ATP [cytosol] + Cadmium [cytosol] + H2O [cytosol] → ADP [cytosol] + Cadmium [periplasm] + H+ [cytosol] + phosphate [cytosol]. cadmium transport out via ABC system, periplasmatic, no gene assigned.
- Cadmium [extracellular space] ⇌ Cadmium [periplasm]. Cadmium diffusion extracellular to periplasm, no gene assigned.
- CD6168 Glucuronide [extracellular space] ⇌ CD6168 Glucuronide [periplasm]. CD6168 Glucuronide diffusion extracellular to periplasm, no gene assigned.
- CD6168 Glucuronide [periplasm] + H+ [periplasm] → CD6168 Glucuronide [cytosol] + H+ [cytosol]. Glucuronate transport in via proton symport CD6168 Glucuronide, periplasmatic, no gene assigned.
- CD6168 [cytosol] → CD6168 [periplasm]. beta-glucuronidase reaction product export CD6168, periplasmatic, no gene assigned.
- CD6168 [extracellular space] ⇌ CD6168 [periplasm]. CD6168 diffusion extracellular to periplasm, no gene assigned.
- cellobiose [extracellular space] ⇌ cellobiose [periplasm]. cellobiose diffusion extracellular to periplasm, no gene assigned.
- cellobiose [periplasm] + Phosphoenolpyruvate [cytosol] → 6-Phospho-beta-D-glucosyl-(1,4)-D-glucose [cytosol] + Pyruvate [cytosol]. cellobiose transport via PEPPyr PTS, periplasmatic, no gene assigned.
- L-cysteinylglycine [extracellular space] ⇌ L-cysteinylglycine [periplasm]. L-cysteinylglycine diffusion extracellular to periplasm, no gene assigned.
- ATP [cytosol] + L-cysteinylglycine [periplasm] + H2O [cytosol] → ADP [cytosol] + L-cysteinylglycine [cytosol] + H+ [cytosol] + phosphate [cytosol]. L-cysteinylglycine transport via ABC system, periplasmatic, no gene assigned.
- Chloramphenicol 3-Glucuronide [extracellular space] ⇌ Chloramphenicol 3-Glucuronide [periplasm]. Chloramphenicol 3-Glucuronide diffusion extracellular to periplasm, no gene assigned.
- Chloramphenicol 3-Glucuronide [periplasm] + H+ [periplasm] → Chloramphenicol 3-Glucuronide [cytosol] + H+ [cytosol]. Glucuronate transport in via proton symport Chloramphenicol 3-Glucuronide, periplasmatic, no gene assigned.
- Chloramphenicol [cytosol] → Chloramphenicol [periplasm]. beta-glucuronidase reaction product export Chloramphenicol, periplasmatic, no gene assigned.
- Chloramphenicol [extracellular space] ⇌ Chloramphenicol [periplasm]. Chloramphenicol diffusion extracellular to periplasm, no gene assigned.
- Cholate [extracellular space] ⇌ Cholate [periplasm]. Cholate diffusion extracellular to periplasm, no gene assigned.
- Cholate [periplasm] + H+ [periplasm] ⇌ Cholate [cytosol] + H+ [cytosol]. Bile acid transport, cholate, periplasmatic, no gene assigned.
- Choline [extracellular space] ⇌ Choline [periplasm]. Choline diffusion extracellular to periplasm, no gene assigned.
- Choline [periplasm] + H+ [periplasm] ⇌ Choline [cytosol] + H+ [cytosol]. choline transport via proton symport, reversible, periplasmatic, no gene assigned.
- Citrate [extracellular space] ⇌ Citrate [periplasm]. Citrate diffusion extracellular to periplasm, no gene assigned.
- Citrate [periplasm] + Succinate [cytosol] ⇌ Citrate [cytosol] + Succinate [periplasm]. Citrate transport via succinate antiport, periplasmatic, no gene assigned.
- 2 H+ [periplasm] + Succinate [periplasm] → 2 H+ [cytosol] + Succinate [cytosol]. succinate transport via proton symport (2 H), periplasmatic, no gene assigned.
- Succinate [cytosol] ⇌ Succinate [periplasm]. Succinate transport via diffusion, periplasmatic, no gene assigned.
- 3 H+ [periplasm] + Succinate [periplasm] → 3 H+ [cytosol] + Succinate [cytosol]. Succintate transport via proton symport (3 H), periplasmatic, no gene assigned.
- Succinate [extracellular space] ⇌ Succinate [periplasm]. Succinate diffusion extracellular to periplasm, no gene assigned.
- ATP [cytosol] + 2 Citrate [periplasm] + Fe3+ [periplasm] + H2O [cytosol] → ADP [cytosol] + 2 Citrate [cytosol] + Fe3+ [cytosol] + H+ [cytosol] + phosphate [cytosol]. iron (III) dicitrate transport via ABC system, periplasmatic, no gene assigned.
- Carboxycelecoxib Glucuronide [extracellular space] ⇌ Carboxycelecoxib Glucuronide [periplasm]. Carboxycelecoxib Glucuronide diffusion extracellular to periplasm, no gene assigned.
- Carboxycelecoxib Glucuronide [periplasm] + H+ [periplasm] → Carboxycelecoxib Glucuronide [cytosol] + H+ [cytosol]. Glucuronate transport in via proton symport Carboxycelecoxib Glucuronide, periplasmatic, no gene assigned.
- Carboxycelecoxib [cytosol] → Carboxycelecoxib [periplasm]. beta-glucuronidase reaction product export Carboxycelecoxib, periplasmatic, no gene assigned.
- Carboxycelecoxib [extracellular space] ⇌ Carboxycelecoxib [periplasm]. Carboxycelecoxib diffusion extracellular to periplasm, no gene assigned.
- Celecoxib Glucuronide [extracellular space] ⇌ Celecoxib Glucuronide [periplasm]. Celecoxib Glucuronide diffusion extracellular to periplasm, no gene assigned.
- Celecoxib Glucuronide [periplasm] + H+ [periplasm] → Celecoxib Glucuronide [cytosol] + H+ [cytosol]. Glucuronate transport in via proton symport Celecoxib Glucuronide, periplasmatic, no gene assigned.
- Celecoxib [cytosol] → Celecoxib [periplasm]. beta-glucuronidase reaction product export Celecoxib, periplasmatic, no gene assigned.
- Celecoxib [extracellular space] ⇌ Celecoxib [periplasm]. Celecoxib diffusion extracellular to periplasm, no gene assigned.
- Clopidogrel Carboxylic Acid [cytosol] → Clopidogrel Carboxylic Acid [periplasm]. beta-glucuronidase reaction product export Clopidogrel Carboxylic Acid, periplasmatic, no gene assigned.
- Clopidogrel Carboxylic Acid [extracellular space] ⇌ Clopidogrel Carboxylic Acid [periplasm]. Clopidogrel Carboxylic Acid diffusion extracellular to periplasm, no gene assigned.
- Clopidogrel Acyl-Beta-D-Glucuronide [extracellular space] ⇌ Clopidogrel Acyl-Beta-D-Glucuronide [periplasm]. Clopidogrel Acyl-Beta-D-Glucuronide diffusion extracellular to periplasm, no gene assigned.
- Clopidogrel Acyl-Beta-D-Glucuronide [periplasm] + H+ [periplasm] → Clopidogrel Acyl-Beta-D-Glucuronide [cytosol] + H+ [cytosol]. Glucuronate transport in via proton symport Clopidogrel Acyl-Beta-D-Glucuronide, periplasmatic, no gene assigned.
- Chloride [extracellular space] ⇌ Chloride [periplasm]. Chloride diffusion extracellular to periplasm, no gene assigned.
- Chloride [periplasm] ⇌ Chloride [cytosol]. Major Facilitator(MFS) TCDB:2.A.1.14.6, periplasmatic, no gene assigned.
- CO2 [extracellular space] ⇌ CO2 [periplasm]. carbon dioxide diffusion extracellular to periplasm, no gene assigned.
- CO2 [periplasm] ⇌ CO2 [cytosol]. CO2 Transporter via Diffusion, periplasmatic, no gene assigned.
- Co2+ [extracellular space] ⇌ Co2+ [periplasm]. Co2+ diffusion extracellular to periplasm, no gene assigned.
- Co2+ [cytosol] ⇌ Co2+ [periplasm]. cobalt transport in/out via permease (no H+), periplasmatic, no gene assigned.
- L-Carnitine [extracellular space] ⇌ L-Carnitine [periplasm]. L-Carnitine diffusion extracellular to periplasm, no gene assigned.
- L-Carnitine [periplasm] + gamma-butyrobetaine [cytosol] ⇌ L-Carnitine [cytosol] + gamma-butyrobetaine [periplasm]. Carnitine/butyrobetaine antiporter, periplasmatic, no gene assigned.
- gamma-butyrobetaine [extracellular space] ⇌ gamma-butyrobetaine [periplasm]. gamma-butyrobetaine diffusion extracellular to periplasm, no gene assigned.
- cerivastatin-M1 [cytosol] → cerivastatin-M1 [periplasm]. beta-glucuronidase reaction product export cerivastatin-M1, periplasmatic, no gene assigned.
- cerivastatin-M1 [extracellular space] ⇌ cerivastatin-M1 [periplasm]. cerivastatin-M1 diffusion extracellular to periplasm, no gene assigned.
- cerivastatin-M23 [cytosol] → cerivastatin-M23 [periplasm]. beta-glucuronidase reaction product export cerivastatin-M23, periplasmatic, no gene assigned.
- cerivastatin-M23 [extracellular space] ⇌ cerivastatin-M23 [periplasm]. cerivastatin-M23 diffusion extracellular to periplasm, no gene assigned.
- cytosine [extracellular space] ⇌ cytosine [periplasm]. cytosine diffusion extracellular to periplasm, no gene assigned.
- cytosine [periplasm] + H+ [periplasm] → cytosine [cytosol] + H+ [cytosol]. cytosine transport in via proton symport, periplasmatic, no gene assigned.
- crotonobetaine [extracellular space] ⇌ crotonobetaine [periplasm]. crotonobetaine diffusion extracellular to periplasm, no gene assigned.
- crotonobetaine [cytosol] → crotonobetaine [periplasm]. Crotonobetaine transport, periplasmatic, no gene assigned.
- Cu2+ [extracellular space] ⇌ Cu2+ [periplasm]. Cu2+ diffusion extracellular to periplasm, no gene assigned.
- ATP [cytosol] + Cu2+ [periplasm] + H2O [cytosol] → ADP [cytosol] + Cu2+ [cytosol] + H+ [cytosol] + phosphate [cytosol]. Copper transport via ABC system, periplasmatic, no gene assigned.
- ATP [cytosol] + Cu2+ [cytosol] + H2O [cytosol] → ADP [cytosol] + Cu2+ [periplasm] + H+ [cytosol] + phosphate [cytosol]. Copper export via ATPase, periplasmatic, no gene assigned.

Subsystem: Transport, periplasmatic